Purine metabolism in Spiroplasma cantharicola
Subsystem of KBase model GCF_001281045.1, a genome-scale metabolic model of Spiroplasma cantharicola. It holds 35 reactions and 16 genes.
The model file names no subsystems; reactions are grouped by the subsystem or pathway that their identifiers have in BiGG, VMH, KEGG or MetaCyc, so a group may be only a fragment of its pathway.

1. inosine:phosphate alpha-D-ribosyltransferase, EC 2.4.2.1, 2.4.2.15
   Phosphate + Inosine ⇌ HYXN + Ribose 1-phosphate  (cytosol)
   Genes: SCANT_RS00445

2. IMP:diphosphate phospho-D-ribosyltransferase, EC 2.4.2.8
   PRPP + HYXN → PPi + H+ + IMP  (cytosol)
   Genes: SCANT_RS00210 and SCANT_RS01025

3. IMP:L-aspartate ligase (GDP-forming), EC 6.3.4.4
   GTP + L-Aspartate + IMP → Phosphate + GDP + 2 H+ + Adenylosuccinate  (cytosol)
   Genes: SCANT_RS05120

4. N6-(1,2-dicarboxyethyl)AMP AMP-lyase (fumarate-forming), EC 4.3.2.2
   Adenylosuccinate ⇌ AMP + Fumarate  (cytosol)
   Genes: SCANT_RS05115

5. 1-(5'-Phosphoribosyl)-5-amino-4-(N-succinocarboxamide)-imidazole AMP-lyase, EC 4.3.2.2
   SAICAR ⇌ H+ + Fumarate + AICAR  (cytosol)
   Genes: SCANT_RS05115

6. IMP:NAD+ oxidoreductase, EC 1.1.1.205
   H2O + NAD + IMP ⇌ NADH + H+ + XMP  (cytosol)
   Genes: SCANT_RS04870

7. Xanthosine-5'-phosphate:L-glutamine amido-ligase (AMP-forming), EC 6.3.5.2
   H2O + ATP + L-Glutamine + XMP → PPi + AMP + L-Glutamate + 3 H+ + GMP  (cytosol)
   Genes: SCANT_RS04875

8. inosine-5'-phosphate:NADP+ oxidoreductase (aminating), EC 1.6.6.8, 1.7.1.7
   NADPH + 2 H+ + GMP → NADP + NH3 + IMP  (cytosol)
   Genes: SCANT_RS02455

9. AMP aminohydrolase, EC 3.5.4.17, 3.5.4.6
   NH3 + IMP → H2O + AMP + H+  (cytosol)

10. ATP:GMP phosphotransferase, EC 2.7.4.8
   ATP + H+ + GMP ⇌ ADP + GDP  (cytosol)
   Genes: SCANT_RS04340

11. Deoxyinosine:orthophosphate ribosyltransferase, EC 2.4.2.1, 2.4.2.4
   Phosphate + Deoxyinosine ⇌ HYXN + deoxyribose-1-phosphate  (cytosol)
   Genes: SCANT_RS00445

12. Deoxyadenosine:orthophosphate ribosyltransferase, EC 2.4.2.1
   Phosphate + Deoxyadenosine ⇌ Adenine + deoxyribose-1-phosphate  (cytosol)
   Genes: SCANT_RS00445

13. AMP:diphosphate phospho-D-ribosyltransferase, EC 2.4.2.7, 2.4.2.8
   PRPP + Adenine → PPi + AMP + H+  (cytosol)
   Genes: SCANT_RS01980

14. Adenosine:phosphate alpha-D-ribosyltransferase, EC 2.4.2.1
   Phosphate + Adenosine ⇌ Adenine + Ribose 1-phosphate  (cytosol)
   Genes: SCANT_RS00445

15. guanosine:phosphate alpha-D-ribosyltransferase, EC 2.4.2.1, 2.4.2.15
   Phosphate + Guanosine ⇌ Guanine + Ribose 1-phosphate  (cytosol)
   Genes: SCANT_RS00445

16. GMP:diphosphate 5-phospho-alpha-D-ribosyltransferase, EC 2.4.2.22, 2.4.2.7, 2.4.2.8
   PRPP + Guanine → PPi + H+ + GMP  (cytosol)
   Genes: SCANT_RS00210 and SCANT_RS01025

17. Deoxyguanosine:orthophosphate ribosyltransferase, EC 2.4.2.1, 2.4.2.4
   Phosphate + Deoxyguanosine ⇌ Guanine + deoxyribose-1-phosphate  (cytosol)
   Genes: SCANT_RS00445

18. Xanthosine:orthophosphate ribosyltransferase, EC 2.4.2.-, 2.4.2.1
   Phosphate + Xanthosine ⇌ XAN + Ribose 1-phosphate  (cytosol)
   Genes: SCANT_RS00445

19. XMP:pyrophosphate phosphoribosyltransferase, EC 2.4.2.22, 2.4.2.8
   PRPP + XAN → PPi + H+ + XMP  (cytosol)
   Genes: SCANT_RS00210 and SCANT_RS01025

20. ATP:AMP phosphotransferase, EC 2.7.4.3
   ATP + AMP + H+ ⇌ 2 ADP  (cytosol)
   Genes: SCANT_RS04735

21. rxn04457
   5-Hydroxy-2-oxo-4-ureido-2,5-dihydro-1H-imidazole-5-carboxylate → CO2 + (R)-Allantoin  (cytosol)

22. ATP:deoxyguanosine 5'-phosphotransferase, EC 2.7.1.113
   ATP + Deoxyguanosine ⇌ ADP + H+ + dGMP  (cytosol)
   Genes: SCANT_RS01340

23. ATP:(d)GMP phosphotransferase, EC 2.7.4.12, 2.7.4.8
   ATP + H+ + dGMP ⇌ ADP + dGDP  (cytosol)
   Genes: SCANT_RS04340

24. ATP:deoxyadenosine 5'-phosphotransferase, EC 2.7.1.76
   ATP + Deoxyadenosine ⇌ ADP + H+ + dAMP  (cytosol)
   Genes: SCANT_RS01340

25. ATP:dAMP phosphotransferase, EC 2.7.4.11, 2.7.4.3
   ATP + H+ + dAMP ⇌ ADP + dADP  (cytosol)
   Genes: SCANT_RS04735

26. 2'-Deoxyadenosine 5'-diphosphate:oxidized-thioredoxin 2'-oxidoreductase, EC 1.17.4.1
   ADP + trdrd → H2O + dADP + trdox  (cytosol)
   Genes: SCANT_RS00495 and SCANT_RS00505 and SCANT_RS00500

27. ATP:GTP 3'-diphosphotransferase, EC 2.7.6.5
   ATP + GTP ⇌ AMP + 2 H+ + Guanosine 5'-triphosphate,3'-diphosphate  (cytosol)
   Genes: SCANT_RS01985

28. 2'-Deoxyguanosine 5'-diphosphate:oxidized-thioredoxin 2'-oxidoreductase, EC 1.17.4.1
   GDP + trdrd → H2O + dGDP + trdox  (cytosol)
   Genes: SCANT_RS00500 and SCANT_RS00505 and SCANT_RS00495

29. (S)-ureidoglycolate amidohydrolase (decarboxylating), EC 3.5.1.116, 3.5.3.19
   CO2 + 2 NH3 + Glyoxalate → H2O + 2 H+ + Ureidoglycolate  (cytosol)

30. Ribose-5-phosphate:ammonia ligase (ADP-forming), EC 6.3.4.7
   ATP + NH3 + ribose-5-phosphate → ADP + Phosphate + H+ + 5-Phosphoribosylamine  (cytosol)

31. 5-Phospho-D-ribosylamine:glycine ligase (ADP-forming), EC 6.3.4.13
   ATP + Glycine + 5-Phosphoribosylamine → ADP + Phosphate + H+ + GAR  (cytosol)

32. 10-Formyltetrahydrofolate:5'-phosphoribosylglycinamide formyltransferase, EC 2.1.2.2
   10-Formyltetrahydrofolate + GAR → H+ + Tetrahydrofolate + N-Formyl-GAR  (cytosol)

33. 5'-Phosphoribosylformylglycinamide:L-glutamine amido-ligase (ADP-forming), EC 6.3.5.3
   H2O + ATP + L-Glutamine + N-Formyl-GAR → ADP + Phosphate + L-Glutamate + H+ + 5'-Phosphoribosylformylglycinamidine  (cytosol)

34. 2-(Formamido)-N1-(5-phosphoribosyl)acetamidine cyclo-ligase (ADP-forming), EC 6.3.3.1
   ATP + 5'-Phosphoribosylformylglycinamidine → ADP + Phosphate + H+ + AIR  (cytosol)

35. xanthine:NAD+ oxidoreductase, EC 1.1.1.204, 1.17.1.4
   NADH + H+ + Urate → H2O + NAD + XAN  (cytosol)